One subsystem of iANid1221 (ZenglerLab/AspergillusGEM), a genome-scale metabolic model of an organism or community that the file does not name: 3 reactions and 2 genes.

1. AMP,sulfite:glutathione-disulfide oxidoreductase (adenosine-5'-phosphosulfate-forming), mitochondria, EC 1.8.4.9
   AMP + Oxidized glutathione + H+ + HSO3 <=> 2 Reduced glutathione + Adenosine 5'-phosphosulfate  (_m)
   Genes: ANIA_05838

2. AMP,sulfite:glutathione-disulfide oxidoreductase (adenosine-5'-phosphosulfate-forming), cytosol, EC 1.8.4.9
   AMP + Oxidized glutathione + H+ + HSO3 <=> Adenosine 5'-phosphosulfate + 2 Reduced glutathione  (_c)
   Genes: ANIA_05838

3. glutathione:hydrogen-peroxide oxidoreductase
   2 Reduced glutathione + Hydrogen peroxide => Oxidized glutathione + 2 H2O  (_c)
   Genes: ANIA_07775

Genes: ANIA_05838, ANIA_07775

Subsystem: Glutathione Metabolism